iPfu, Genome-scale metabolic model of Pyrococcus furiosus Strain DSM 3638 (zhanglab/GEM-iPfu): "Glycine, serine and threonine metabolism"
Organism: an organism or community that the file does not name
4 reactions and 4 genes.

1. Aspartate kinase (AspK), EC 2.7.2.4
   ATP + L-Aspartic acid (Asp-L) => ADP + 4-Phospho-L-aspartate  (cytosol)
   Genes: PF1052
   Evidence: PMID 17012784, 19946135

2. L-Homoserine dehydrogenase, NADP (HseDH), EC 1.1.1.3
   NAD + L-Homoserine <=> NADH + Proton (H+) + L-Aspartate 4-semialdehyde  (cytosol)
   Genes: PF1104
   Evidence: PMID 26154028
   Note: "this reaction also occurred in A501, but the psammotate has not annotated it. This enzyme, which was identified in Pyrococcus horikoshii, exhibits a very strong NADP binding that acts as an obstacle to NAD(P)-dependent dehydrogenase catalytic activity. NADP did not act as a cofactor with this enzyme in the reverse reaction, but as a strong inhibitor of NAD-dependent homoserine oxidation. They also performed kinetic analysis for the in vivo forward reaction of HseDH (Asa/NADH and Asa/NADPH). Interestingly, both NADH and NADPH were able to serve as the coenzyme for P. horikoshii HseDH, although

3. 3-Phosphoserine:2-oxoglutarate aminotransferase (SerC), EC 2.6.1.52
   2-Oxoglutarate (Akg) + O-Phospho-L-serine (Pser) <=> L-Glutamic acid (Glu-L) + 3-Phosphohydroxypyruvate (3PHP)  (cytosol)
   Genes: PF1472
   Evidence: PMID 17071763
   Note: "change gene association from PF0071 to PF1472 based on PMID 17071763"

4. S-adenosyl-L-methionine:sarcosine N-methyltransferase [betaine-forming], EC 2.1.1.157
   2 S-Adenosyl-L-methionine (SAM) + Sarcosine => 2 S-Adenosyl-L-homocysteine + Glycine betaine  (cytosol)
   Genes: PF0137